Cofactor and Prosthetic Group Biosynthesis in an organism or community that the file does not name
Subsystem of bin_7_metaspades (gzampieri/coco_paper), a genome-scale metabolic model of an organism or community that the file does not name. It holds 87 reactions and 47 genes.
The model file names no subsystems; reactions are grouped by the subsystem or pathway that their identifiers have in BiGG, VMH, KEGG or MetaCyc, so a group may be only a fragment of its pathway.

- 4-amino-4-deoxychorismate => 4-Aminobenzoate + H+ + Pyruvate in the cytosol. 4-aminobenzoate synthase (EC 4.1.3.38), encoded by bin_7_metaspades__27_2.
- 4-Aminobenzoate + 6-hydroxymethyl-dihydropterin pyrophosphate => Dihydropteroate + Diphosphate in the cytosol. Dihydropteroate synthase (EC 2.5.1.15), encoded by bin_7_metaspades__7_41.
- ATP + Dihydropteroate + L-Glutamate => ADP + 7,8-Dihydrofolate + H+ + Phosphate in the cytosol. Dihydrofolate synthase (EC 6.3.2.17), encoded by bin_7_metaspades__17_8 or bin_7_metaspades__7_41.
- 7,8-Dihydrofolate + H+ + NADPH <=> NADP+ + 5,6,7,8-Tetrahydrofolate in the cytosol. Dihydrofolate reductase (EC 1.5.1.3), no gene assigned.
- Glyceraldehyde 3-phosphate + H+ + Pyruvate => CO2 + 1-deoxy-D-xylulose 5-phosphate in the cytosol. 1-deoxy-D-xylulose 5-phosphate synthase (EC 2.2.1.7), encoded by bin_7_metaspades__2_327.
- 1-deoxy-D-xylulose 5-phosphate + H+ + NADPH => 2-C-methyl-D-erythritol 4-phosphate + NADP+ in the cytosol. 1-deoxy-D-xylulose reductoisomerase (EC 1.1.1.267), encoded by bin_7_metaspades__1_297.
- 2-C-methyl-D-erythritol 4-phosphate + CTP + H+ => 4-(cytidine 5'-diphospho)-2-C-methyl-D-erythritol + Diphosphate in the cytosol. 2-C-methyl-D-erythritol 4-phosphate cytidylyltransferase (EC 2.7.7.60), encoded by bin_7_metaspades__1_10.
- 4-(cytidine 5'-diphospho)-2-C-methyl-D-erythritol + ATP => 2-phospho-4-(cytidine 5'-diphospho)-2-C-methyl-D-erythritol + ADP + H+ in the cytosol. 4-(cytidine 5'-diphospho)-2-C-methyl-D-erythritol kinase (EC 2.7.1.148), encoded by bin_7_metaspades__6_39.
- 2-phospho-4-(cytidine 5'-diphospho)-2-C-methyl-D-erythritol => 2-C-methyl-D-erythritol 2,4-cyclodiphosphate + CMP in the cytosol. 2-C-methyl-D-erythritol 2,4-cyclodiphosphate synthase (EC 4.6.1.12), encoded by bin_7_metaspades__1_11.
- 2-C-methyl-D-erythritol 2,4-cyclodiphosphate + NADH => 1-hydroxy-2-methyl-2-(E)-butenyl 4-diphosphate + H2O + NAD+ in the cytosol. 2C-methyl-D-erythritol 2,4 cyclodiphosphate dehydratase, encoded by bin_7_metaspades__1_299.
- H+ + 1-hydroxy-2-methyl-2-(E)-butenyl 4-diphosphate + NADH => Dimethylallyl diphosphate + H2O + NAD+ in the cytosol. 1-hydroxy-2-methyl-2-(E)-butenyl 4-diphosphate reductase (dmpp) (EC 1.17.1.2), encoded by bin_7_metaspades__6_61.
- Dimethylallyl diphosphate + Isopentenyl diphosphate => Geranyl diphosphate + Diphosphate in the cytosol. Dimethylallyltranstransferase (EC 2.5.1.1), encoded by bin_7_metaspades__2_325.
- Geranyl diphosphate + Isopentenyl diphosphate => Farnesyl diphosphate + Diphosphate in the cytosol. Geranyltranstransferase (EC 2.5.1.10), encoded by bin_7_metaspades__2_325.
- Farnesyl diphosphate + 5 Isopentenyl diphosphate => All-trans-Octaprenyl diphosphate + 5 Diphosphate in the cytosol. Octaprenyl pyrophosphate synthase (EC 2.5.1.90), no gene assigned.
- 1,4-Dihydroxy-2-naphthoate + All-trans-Octaprenyl diphosphate => 2-Demethylmenaquinone 8 + CO2 + H+ + Diphosphate in the cytosol. 1,4-dihydroxy-2-naphthoate octaprenyltransferase, encoded by bin_7_metaspades__10_27.
- 2-Demethylmenaquinone 8 + S-Adenosyl-L-methionine => S-Adenosyl-L-homocysteine + H+ + Menaquinone 8 in the cytosol. S-adenosylmethione:2-demethylmenaquinone methyltransferase, no gene assigned.
- L-Aspartate + Menaquinone 8 => H+ + Iminoaspartate + Menaquinol 8 in the cytosol. L-aspartate oxidase, encoded by bin_7_metaspades__3_121.
- Dihydroxyacetone phosphate + Iminoaspartate => 2 H2O + Phosphate + Quinolinate in the cytosol. Quinolinate synthase (EC 2.5.1.72), encoded by bin_7_metaspades__1_40.
- 2 H+ + 5-Phospho-alpha-D-ribose 1-diphosphate + Quinolinate => CO2 + Nicotinate D-ribonucleotide + Diphosphate in the cytosol. Nicotinate-nucleotide diphosphorylase (carboxylating) (EC 2.4.2.19), encoded by bin_7_metaspades__22_6 or bin_7_metaspades__3_120.
- Farnesyl diphosphate + 8 Isopentenyl diphosphate => 8 Diphosphate + Undecaprenyl diphosphate in the cytosol. Undecaprenyl diphosphate synthase (EC 2.5.1, 2.5.1.31, 2.5.1.), encoded by bin_7_metaspades__1_295.
- H+ + 1-hydroxy-2-methyl-2-(E)-butenyl 4-diphosphate + NADH => H2O + Isopentenyl diphosphate + NAD+ in the cytosol. 1-hydroxy-2-methyl-2-(E)-butenyl 4-diphosphate reductase (ipdp) (EC 1.17.1.2), encoded by bin_7_metaspades__6_61.
- 1-deoxy-D-xylulose 5-phosphate + NAD+ + O-Phospho-4-hydroxy-L-threonine => CO2 + H+ + 2 H2O + NADH + Pyridoxine 5'-phosphate + Phosphate in the cytosol. Pyridoxine 5'-phosphate synthase, no gene assigned.
- H2O + Pyridoxine 5'-phosphate => Phosphate + Pyridoxine in the cytosol. Pyridoxine 5-phosphate phosphatase (EC 3.1.3.74), no gene assigned.
- NAD+ + Pyridoxine 5'-phosphate => H+ + NADH + Pyridoxal 5'-phosphate in the cytosol. Pyridoxine 5'-phosphate oxidase (anaerboic, no gene assigned.
- D-Alanine + Pyridoxal 5'-phosphate => Pyridoxamine 5'-phosphate + Pyruvate in the cytosol. D-alanine transaminase, encoded by bin_7_metaspades__2_136.
- H2O + Pyridoxamine 5'-phosphate => Phosphate + Pyridoxamine in the cytosol. Hypothetical enyme (EC 3.1.3.74), no gene assigned.
- ATP + Pyridoxamine => ADP + H+ + Pyridoxamine 5'-phosphate in the cytosol. Pyridoxamine kinase (EC 2.7.1.35), encoded by bin_7_metaspades__2_337.
- H2O + O2 + Pyridoxamine 5'-phosphate => Hydrogen peroxide + Ammonium + Pyridoxal 5'-phosphate in the cytosol. Pyridoxamine 5'-phosphate oxidase (EC 1.4.3.5), encoded by bin_7_metaspades__2_126.
- L-Alanine + Pyridoxal 5'-phosphate => Pyridoxamine 5'-phosphate + Pyruvate in the cytosol. Alanine transaminase, encoded by bin_7_metaspades__2_136.
- L-Aspartate + Ubiquinone-8 => H+ + Iminoaspartate + Ubiquinol-8 in the cytosol. L-aspartate oxidase, encoded by bin_7_metaspades__3_121.
- L-Aspartate + Fumarate => H+ + Iminoaspartate + Succinate in the cytosol. L-aspartate oxidase (EC 1.5.99), encoded by bin_7_metaspades__3_121.
- L-Aspartate + O2 => H+ + Hydrogen peroxide + Iminoaspartate in the cytosol. L-aspartate oxidase (EC 1.4.3.16), encoded by bin_7_metaspades__3_121.
- Dethiobiotin + 2 Sulfur <=> Biotin + Hydrogen sulfide in the cytosol. Biotin synthase (EC 2.8.1.6), no gene assigned.
- Dihydroneopterin <=> 6-hydroxymethyl dihydropterin + Glycolaldehyde in the cytosol. Dihydroneopterin aldolase reversible (EC 4.1.2.25), encoded by bin_7_metaspades__7_42.
- 6-hydroxymethyl dihydropterin + ATP => 6-hydroxymethyl-dihydropterin pyrophosphate + AMP + H+ in the cytosol. 6-hydroxymethyl-dihydropterin pyrophosphokinase (EC 2.7.6.3), encoded by bin_7_metaspades__7_43.
- D-Erythrose 4-phosphate + H2O + NAD+ <=> 4-Phospho-D-erythronate + 2 H+ + NADH in the cytosol. Erythrose 4-phosphate dehydrogenase (EC 1.2.1.72), encoded by bin_7_metaspades__2_234.
- 4-Phospho-D-erythronate + NAD+ <=> H+ + NADH + 2-Oxo-3-hydroxy-4-phosphobutanoate in the cytosol. Erythronate 4-phosphate (4per) dehydrogenase (EC 1.1.1.290), no gene assigned.
- L-Glutamate + 2-Oxo-3-hydroxy-4-phosphobutanoate <=> 2-Oxoglutarate + O-Phospho-4-hydroxy-L-threonine in the cytosol. O-Phospho-4-hydroxy-L-threonine:2-oxoglutarate aminotransferase (EC 2.6.1.52), encoded by bin_7_metaspades__1_332.
- H2O + O-Phospho-4-hydroxy-L-threonine => 4-Hydroxy-L-threonine + Phosphate in the cytosol. 4-Hydroxy-L-threonine synthase (EC 4.2.3.1), encoded by bin_7_metaspades__1_321.
- 4-Hydroxy-L-threonine + ATP => ADP + H+ + O-Phospho-4-hydroxy-L-threonine in the cytosol. 4-Hydroxy-L-threonine kinase (EC 2.7.1), no gene assigned.
- ATP + GDP => AMP + H+ + Guanosine 3',5'-bis(diphosphate) in the cytosol. GDP diphosphokinase (EC 2.7.6.5), encoded by bin_7_metaspades__1_200.
- H2O + Guanosine 3',5'-bis(diphosphate) => GDP + Diphosphate in the cytosol. Guanosine-3',5'-bis(diphosphate) 3'-diphosphatase (EC 3.1.7.2), no gene assigned.
- Oxidized glutathione + H+ + NADPH <=> 2 Reduced glutathione + NADP+ in the cytosol. Glutathione oxidoreductase (EC 1.8.1.7), encoded by bin_7_metaspades__25_7.
- GTP + H2O => 2-Amino-4-hydroxy-6-(erythro-1,2,3-trihydroxypropyl)dihydropteridine triphosphate + Formate + H+ in the cytosol. GTP cyclohydrolase I (EC 3.5.4.16), encoded by bin_7_metaspades__2_305.
- ATP + GTP => AMP + Guanosine 3'-diphosphate 5'-triphosphate + H+ in the cytosol. GTP diphosphokinase (EC 2.7.6.5), encoded by bin_7_metaspades__1_200.
- Guanosine 3'-diphosphate 5'-triphosphate + H2O => GTP + Diphosphate in the cytosol. Guanosine 3'-diphosphate 5'-triphosphate 3'-diphosphatase (EC 3.1.7.2), no gene assigned.
- H+ + Octanoyl-ACP (n-C8:0ACP) => Acyl carrier protein + Octanoate (protein bound) in the cytosol. Lipoyl(octanoyl) transferase, no gene assigned.
- [4Fe-4S] iron-sulfur cluster + 2 S-Adenosyl-L-methionine + H+ + NAD+ + Octanoate (protein bound) => [2Fe-2S] iron-sulfur cluster + 2 5'-Deoxyadenosine + 2 Fe2+ + Lipoate (protein bound) + 2 L-Methionine + NADH in the cytosol. Lipoate synthase, no gene assigned.
- [2Fe-2S] iron-sulfur cluster + S-Adenosyl-L-methionine + Dethiobiotin => [2Fe-1S] desulfurated iron-sulfur cluster + Biotin + 5'-Deoxyadenosine + H+ + L-Methionine in the cytosol. Biotin synthase, no gene assigned.
- [2Fe-1S] desulfurated iron-sulfur cluster + IscS with bound sulfur + IscU scaffold protein => 4 H+ + IscS sulfur acceptor protein + IscU with bound [2Fe-2S] cluster in the cytosol. ISC [2Fe-2S] regeneration, encoded by bin_7_metaspades__11_2 or (bin_7_metaspades__11_2 and bin_7_metaspades__6_93) or (bin_7_metaspades__6_93 and bin_7_metaspades__6_94).
- L-Cysteine + IscS sulfur acceptor protein => L-Alanine + IscS with bound sulfur in the cytosol. ISC Cysteine desulfuration, encoded by bin_7_metaspades__11_2 or bin_7_metaspades__6_94.
- FADH2 + 2 Fe2+ + 2 IscS with bound sulfur + IscU with bound [2Fe-2S] cluster => FAD + 6 H+ + 2 IscS sulfur acceptor protein + IscU with two bound [2Fe-2S] clusters in the cytosol. ISC [2Fe-2S] Synthesis II, encoded by bin_7_metaspades__11_2 or (bin_7_metaspades__11_2 and bin_7_metaspades__6_93) or (bin_7_metaspades__6_93 and bin_7_metaspades__6_94).
- FADH2 + 2 H+ + IscU with two bound [2Fe-2S] clusters => FAD + IscU with bound [4Fe-4S] cluster in the cytosol. ISC [4Fe-4S] Reduction, encoded by (bin_7_metaspades__11_2 and bin_7_metaspades__6_93) or (bin_7_metaspades__6_93 and bin_7_metaspades__6_94).
- 4 H+ + IscU with bound [4Fe-4S] cluster => [4Fe-4S] iron-sulfur cluster + IscU scaffold protein in the cytosol. ISC [4Fe-4S] Transfer, encoded by (bin_7_metaspades__11_2 and bin_7_metaspades__6_93) or (bin_7_metaspades__6_93 and bin_7_metaspades__6_94).
- 4 H+ + IscU with bound [2Fe-2S] cluster => [2Fe-2S] iron-sulfur cluster + IscU scaffold protein in the cytosol. ISC [2Fe-2S] Transfer, encoded by (bin_7_metaspades__11_2 and bin_7_metaspades__6_93) or (bin_7_metaspades__6_93 and bin_7_metaspades__6_94).
- 5'-Deoxyadenosine + H2O => 5'-deoxyribose + Adenine in the cytosol. 5'-deoxyadenosine nuclosidase, no gene assigned.
- Fe2+ + Protoporphyrin => 2 H+ + Protoheme in the cytosol. Ferrochelatase (EC 4.99.1.1), no gene assigned.
- Fe2+ + Sirohydrochlorin => 3 H+ + Siroheme in the cytosol. Sirohydrochlorin ferrochelatase (EC 4.99.1.4), encoded by bin_7_metaspades__10_14 or bin_7_metaspades__1_329.
- 3-Methyl-2-oxobutanoate + H2O + 5,10-Methylenetetrahydrofolate => 2-Dehydropantoate + 5,6,7,8-Tetrahydrofolate in the cytosol. 3-methyl-2-oxobutanoate hydroxymethyltransferase (EC 2.1.2.11), no gene assigned.
- 2-Dehydropantoate + H+ + NADPH => NADP+ + (R)-Pantoate in the cytosol. 2-dehydropantoate 2-reductase (EC 1.1.1.169), encoded by bin_7_metaspades__1_17.
- Beta-Alanine + ATP + (R)-Pantoate => AMP + H+ + (R)-Pantothenate + Diphosphate in the cytosol. Pantothenate synthase (EC 6.3.2.1), no gene assigned.
- ATP + (R)-Pantothenate => D-4'-Phosphopantothenate + ADP + H+ in the cytosol. Pantothenate kinase (EC 2.7.1.33), encoded by bin_7_metaspades__2_25.
- H2O + NAD+ => AMP + 2 H+ + NMN in the cytosol. NAD diphosphatase (EC 3.6.1.9), encoded by bin_7_metaspades__28_2 or bin_7_metaspades__2_384.
- ATP + NAD+ => ADP + H+ + NADP+ in the cytosol. NAD kinase (EC 2.7.1.23), encoded by bin_7_metaspades__2_329.
- ATP + Deamino-NAD+ + Ammonium => AMP + H+ + NAD+ + Diphosphate in the cytosol. NAD synthase (nh3) (EC 6.3.1.5), encoded by bin_7_metaspades__2_361.
- H2O + Nicotinamide => Nicotinate + Ammonium in the cytosol. Nicotinamidase (EC 3.5.1.19), no gene assigned.
- O-Succinylbenzoyl-CoA => CoA + 1,4-Dihydroxy-2-naphthoate in the cytosol. Naphthoate synthase (EC 4.1.3.36), no gene assigned.
- N-((R)-4-Phosphopantothenoyl)-L-cysteine + H+ => CO2 + Pantetheine 4'-phosphate in the cytosol. Phosphopantothenoylcysteine decarboxylase (EC 4.1.1.36), no gene assigned.
- ATP + H+ + Pantetheine 4'-phosphate => Dephospho-CoA + Diphosphate in the cytosol. Pantetheine-phosphate adenylyltransferase (EC 2.7.7.3), encoded by bin_7_metaspades__7_31.
- ATP + Dephospho-CoA => ADP + CoA + H+ in the cytosol. Dephospho-CoA kinase (EC 2.7.1.24), encoded by bin_7_metaspades__2_274.
- ATP + Pyridoxal => ADP + H+ + Pyridoxal 5'-phosphate in the cytosol. Pyridoxal kinase (EC 2.7.1.35), encoded by bin_7_metaspades__2_337.
- ATP + Riboflavin => ADP + FMN + H+ in the cytosol. Riboflavin kinase (EC 2.7.1.26), encoded by bin_7_metaspades__7_52.
- ATP + FMN + H+ => FAD + Diphosphate in the cytosol. FMN adenylyltransferase (EC 2.7.7.2), encoded by bin_7_metaspades__7_52.
- ATP + Thiamin => ADP + H+ + Thiamin monophosphate in the cytosol. Thiamine kinase (EC 2.7.1.89), encoded by bin_7_metaspades__27_7.
- ATP + Thiamin monophosphate => ADP + Thiamine diphosphate in the cytosol. Thiamine-phosphate kinase (EC 2.7.4.16), no gene assigned.
- Coproporphyrinogen III + 2 H+ + O2 => 2 CO2 + 2 H2O + Protoporphyrinogen IX in the cytosol. Coproporphyrinogen oxidase (O2 required) (EC 1.3.3.3), encoded by bin_7_metaspades__12_23 or bin_7_metaspades__1_202.
- 1.5 O2 + Protoporphyrinogen IX => 3 H2O + Protoporphyrin in the cytosol. Protoporphyrinogen oxidase (aerobic) (EC 1.3.3.4), encoded by bin_7_metaspades__7_57.
- 2 S-Adenosyl-L-methionine + Coproporphyrinogen III => 2 CO2 + 2 5'-Deoxyadenosine + 2 L-Methionine + Protoporphyrinogen IX in the cytosol. Oxygen Independent coproporphyrinogen-III oxidase (EC 1.3.99.22), encoded by bin_7_metaspades__12_23.
- L-Glutamate 1-semialdehyde <=> 5-Amino-4-oxopentanoate in the cytosol. Glutamate-1-semialdehyde aminotransferase (EC 5.4.3.8), no gene assigned.
- 2 5-Amino-4-oxopentanoate => H+ + 2 H2O + Porphobilinogen in the cytosol. Porphobilinogen synthase (EC 4.2.1.24), no gene assigned.
- H2O + 4 Porphobilinogen => Hydroxymethylbilane + 4 Ammonium in the cytosol. Hydroxymethylbilane synthase (EC 4.3.1.8), no gene assigned.
- Hydroxymethylbilane => H2O + Uroporphyrinogen III in the cytosol. Uroporphyrinogen-III synthase (EC 4.2.1.75), no gene assigned.
- 2 S-Adenosyl-L-methionine + Uroporphyrinogen III => 2 S-Adenosyl-L-homocysteine + Dihydrosirohydrochlorin + H+ in the cytosol. Uroporphyrinogen methyltransferase (EC 2.1.1.107), encoded by bin_7_metaspades__10_14.
- Dihydrosirohydrochlorin + NAD+ => H+ + NADH + Sirohydrochlorin in the cytosol. Sirohydrochlorin dehydrogenase (NAD) (EC 1.3.1.76), encoded by bin_7_metaspades__10_14 or bin_7_metaspades__1_329.
- 4 H+ + Uroporphyrinogen III => 4 CO2 + Coproporphyrinogen III in the cytosol. Uroporphyrinogen decarboxylase (uroporphyrinogen III) (EC 4.1.1.37), no gene assigned.
- L-Glutamyl-tRNA(Glu) + H+ + NADPH => L-Glutamate 1-semialdehyde + NADP+ + TRNA (Glu) in the cytosol. Glutamyl-tRNA reductase (EC 1.2.1.70), no gene assigned.
- ATP + L-Glutamate + TRNA (Glu) => AMP + L-Glutamyl-tRNA(Glu) + Diphosphate in the cytosol. Glutamyl-tRNA synthetase (EC 6.1.1.24), encoded by bin_7_metaspades__3_167.